Cardiolipin Biosynthesis CL(18:0/18:4(6Z,9Z,12Z,15Z)/14:0/16:0) (SMP0212795)

Organism: Homo sapiens
Category: Metabolite Pathway / Metabolic

Description:
Cardiolipin (CL) is an important component of the inner mitochondrial membrane where it constitutes about 20% of the total lipid composition. It is essential for the optimal function of numerous enzymes that are involved in mitochondrial energy metabolism (Wikipedia). Cardiolipin biosynthesis occurs mainly in the mitochondria, but there also exists an alternative synthesis route for CDP-diacylglycerol that takes place in the endoplasmic reticulum. This second route may supplement this pathway. All membrane-localized enzymes are coloured dark green in the image. First, dihydroxyacetone phosphate (or glycerone phosphate) from glycolysis is used by the cytosolic enzyme glycerol-3-phosphate dehydrogenase [NAD(+)] to synthesize sn-glycerol 3-phosphate. Second, the mitochondrial outer membrane enzyme glycerol-3-phosphate acyltransferase esterifies an acyl-group to the sn-1 position of sn-glycerol 3-phosphate to form 1-acyl-sn-glycerol 3-phosphate (lysophosphatidic acid or LPA). Third, the enzyme 1-acyl-sn-glycerol-3-phosphate acyltransferase converts LPA into phosphatidic acid (PA or 1,2-diacyl-sn-glycerol 3-phosphate) by esterifying an acyl-group to the sn-2 position of the glycerol backbone. PA is then transferred to the inner mitochondrial membrane to continue cardiolipin synthesis. Fourth, magnesium-dependent phosphatidate cytidylyltransferase catalyzes the conversion of PA into CDP-diacylglycerol. Fifth, CDP-diacylglycerol--glycerol-3-phosphate 3-phosphatidyltransferase synthesizes phosphatidylglycerophosphate (PGP). Sixth, phosphatidylglycerophosphatase and protein-tyrosine phosphatase dephosphorylates PGP to form phosphatidylglycerol (PG). Last, cardiolipin synthase catalyzes the synthesis of cardiolipin by transferring a phosphatidyl group from a second CDP-diacylglycerol to PG. It requires a divalent metal cation cofactor.

Proteins:
Glycerol-3-phosphate dehydrogenase [NAD(+)], cytoplasmic (GPD1, P21695); 1-Acyl-sn-glycerol-3-phosphate acyltransferase epsilon (AGPAT5, Q9NUQ2); Phosphatidate cytidylyltransferase 2 (CDS2, O95674); CDP-diacylglycerol--glycerol-3-phosphate 3-phosphatidyltransferase, mitochondrial (PGS1, Q32NB8); Phosphatidylglycerophosphatase and protein-tyrosine phosphatase 1 (PTPMT1, Q8WUK0); Cardiolipin synthase (CRLS1, Q9UJA2); Glycerol-3-phosphate acyltransferase

Genes in the diagram:
GPAM

Metabolites:
CDP-DG(14:0/16:0); Coenzyme A; Cytidine monophosphate; Cytidine triphosphate; Dihydroxyacetone phosphate; Glycerol 3-phosphate; Heptadecanoyl-CoA; Hydrogen Ion; LysoPA(18:0/0:0); NAD; NADH; PA(18:0/18:4(6Z,9Z,12Z,15Z)); PG(16:0/16:0); Phosphate; Pyrophosphate; Stearidonoyl-CoA; Water

Reactions among these elements:
1. Dihydroxyacetone phosphate + NADH => Glycerol 3-phosphate + NAD; enzyme: Glycerol-3-phosphate dehydrogenase [NAD(+)], cytoplasmic (GPD1)
2. LysoPA(18:0/0:0) + Stearidonoyl-CoA => Coenzyme A + PA(18:0/18:4(6Z,9Z,12Z,15Z)); enzyme: 1-Acyl-sn-glycerol-3-phosphate acyltransferase epsilon

References:
PMID 16678169, PMID 21173190, PMID 22409430, PMID 16460752, PMID 24549054, PMID 7772607, PMID 14702039, PMID 17974005